Mus musculus (SchroederLabWSU/ecMMU1868-TPS): Keratan sulfate degradation (part 1 of 2)
Organism: Mus musculus
157 reactions and 11 genes.

- Water [extracellular] + Keratan Sulfate I [extracellular] + 0.871426 prot_Q505Q3 [cytoplasm] → L-Fucose [extracellular] + Keratan Sulfate I, Degradation Product 1 [extracellular]. Alpha-fucosidase, extracellular, encoded by Fuca2. MetaNetX MNXR99685.
- Water [lysosome] + Keratan Sulfate I [lysosome] + 0.848782 prot_Q3TCW3 [cytoplasm] → L-Fucose [lysosome] + Keratan Sulfate I, Degradation Product 1 [lysosome]. Alpha-fucosidase, lysosomal, encoded by Fuca1. MetaNetX MNXR99685.
- Water [lysosome] + Keratan Sulfate I, Degradation Product 1 [lysosome] + 0.173928 prot_A0A1B0GRE4 [cytoplasm] → Protein Asparagine [lysosome] + Keratan Sulfate I, Degradation Product 2 [lysosome]. Glycosylasparaginase, lysosomal, encoded by Aga. MetaNetX MNXR100044.
- Water [lysosome] + Keratan Sulfate I, Degradation Product 2 [lysosome] + 0.915963 prot_standard [cytoplasm] → N-Acetyl-D-Glucosamine [lysosome] + Keratan Sulfate I, Degradation Product 3 [lysosome]. Endo-beta-N-acetylglucosaminidase, lysosomal, no gene assigned. MetaNetX MNXR97921.
- Water [lysosome] + Keratan Sulfate I, Degradation Product 3 [lysosome] + 0.00373726 prot_A2A5J8 [cytoplasm] + 0.00697039 prot_O35657 [cytoplasm] + 0.0114302 prot_Q3TAW7 [cytoplasm] + 0.00901535 prot_Q571E4 [cytoplasm] → N-Acetylneuraminate [lysosome] + Keratan Sulfate I, Degradation Product 4 [lysosome]. Sialidase, lysosomal, encoded by Ctsa and Glb1 and Galns and Neu1. MetaNetX MNXR104386.
- Water [lysosome] + Keratan Sulfate I, Degradation Product 4 [lysosome] + 0.00373726 prot_A2A5J8 [cytoplasm] + 0.00697039 prot_O35657 [cytoplasm] + 0.0114302 prot_Q3TAW7 [cytoplasm] + 0.00901535 prot_Q571E4 [cytoplasm] → Proton [lysosome] + Keratan Sulfate I, Degradation Product 5 [lysosome] + Sulfate [lysosome]. Galactose-6-sulfate sulfatase, lysosomal, encoded by Ctsa and Glb1 and Galns and Neu1. MetaNetX MNXR104209.
- 2 Water [lysosome] + Keratan Sulfate I, Degradation Product 5 [lysosome] + 0.00373726 prot_A2A5J8 [cytoplasm] + 0.00697039 prot_O35657 [cytoplasm] + 0.0114302 prot_Q3TAW7 [cytoplasm] + 0.00901535 prot_Q571E4 [cytoplasm] → 2 D-Galactose [lysosome] + Keratan Sulfate I, Degradation Product 6 [lysosome]. Beta-galactosidase, lysosomal, encoded by Ctsa and Glb1 and Galns and Neu1. MetaNetX MNXR99946.
- 3 Water [lysosome] + Keratan Sulfate I, Degradation Product 6 [lysosome] + 6.32164 prot_Q3THQ0 [cytoplasm] → 2 N-Acetyl-D-Glucosamine [lysosome] + Proton [lysosome] + Keratan Sulfate I, Degradation Product 8 [lysosome] + Sulfate [lysosome]. Beta-N-acetylhexosaminidase A, lysosomal, encoded by Hexa. MetaNetX MNXR101857.
- Water [lysosome] + Keratan Sulfate I, Degradation Product 8 [lysosome] + 0.00373726 prot_A2A5J8 [cytoplasm] + 0.00697039 prot_O35657 [cytoplasm] + 0.0114302 prot_Q3TAW7 [cytoplasm] + 0.00901535 prot_Q571E4 [cytoplasm] → D-Galactose [lysosome] + Keratan Sulfate I, Degradation Product 9 [lysosome]. Beta-galactosidase, lysosomal, encoded by Ctsa and Glb1 and Galns and Neu1. MetaNetX MNXR99947.
- 2 Water [lysosome] + Keratan Sulfate I, Degradation Product 9 [lysosome] + 6.32164 prot_Q3THQ0 [cytoplasm] → N-Acetyl-D-Glucosamine [lysosome] + Proton [lysosome] + Keratan Sulfate I, Degradation Product 11 [lysosome] + Sulfate [lysosome]. Beta-N-acetylhexosaminidase A, lysosomal, encoded by Hexa. MetaNetX MNXR101836.
- Water [lysosome] + Keratan Sulfate I, Degradation Product 11 [lysosome] + 0.00373726 prot_A2A5J8 [cytoplasm] + 0.00697039 prot_O35657 [cytoplasm] + 0.0114302 prot_Q3TAW7 [cytoplasm] + 0.00901535 prot_Q571E4 [cytoplasm] → D-Galactose [lysosome] + Keratan Sulfate I, Degradation Product 12 [lysosome]. Beta-galactosidase, lysosomal, encoded by Ctsa and Glb1 and Galns and Neu1. MetaNetX MNXR99948.
- 2 Water [lysosome] + Keratan Sulfate I, Degradation Product 12 [lysosome] + 6.32164 prot_Q3THQ0 [cytoplasm] → N-Acetyl-D-Glucosamine [lysosome] + Proton [lysosome] + Keratan Sulfate I, Degradation Product 14 [lysosome] + Sulfate [lysosome]. Beta-N-acetylhexosaminidase A, lysosomal, encoded by Hexa. MetaNetX MNXR101837.
- Water [lysosome] + Keratan Sulfate I, Degradation Product 14 [lysosome] + 0.00373726 prot_A2A5J8 [cytoplasm] + 0.00697039 prot_O35657 [cytoplasm] + 0.0114302 prot_Q3TAW7 [cytoplasm] + 0.00901535 prot_Q571E4 [cytoplasm] → D-Galactose [lysosome] + Keratan Sulfate I, Degradation Product 15 [lysosome]. Beta-galactosidase, lysosomal, encoded by Ctsa and Glb1 and Galns and Neu1. MetaNetX MNXR99949.
- 2 Water [lysosome] + Keratan Sulfate I, Degradation Product 15 [lysosome] + 6.32164 prot_Q3THQ0 [cytoplasm] → N-Acetyl-D-Glucosamine [lysosome] + Proton [lysosome] + Keratan Sulfate I, Degradation Product 17 [lysosome] + Sulfate [lysosome]. Beta-N-acetylhexosaminidase A, lysosomal, encoded by Hexa. MetaNetX MNXR101838.
- Water [lysosome] + Keratan Sulfate I, Degradation Product 17 [lysosome] + 0.00373726 prot_A2A5J8 [cytoplasm] + 0.00697039 prot_O35657 [cytoplasm] + 0.0114302 prot_Q3TAW7 [cytoplasm] + 0.00901535 prot_Q571E4 [cytoplasm] → D-Galactose [lysosome] + Keratan Sulfate I, Degradation Product 18 [lysosome]. Beta-galactosidase, lysosomal, encoded by Ctsa and Glb1 and Galns and Neu1. MetaNetX MNXR99950.
- 2 Water [lysosome] + Keratan Sulfate I, Degradation Product 18 [lysosome] + 6.32164 prot_Q3THQ0 [cytoplasm] → N-Acetyl-D-Glucosamine [lysosome] + Proton [lysosome] + Keratan Sulfate I, Degradation Product 20 [lysosome] + Sulfate [lysosome]. Beta-N-acetylhexosaminidase A, lysosomal, encoded by Hexa. MetaNetX MNXR101839.
- Water [lysosome] + Keratan Sulfate I, Degradation Product 20 [lysosome] + 0.00373726 prot_A2A5J8 [cytoplasm] + 0.00697039 prot_O35657 [cytoplasm] + 0.0114302 prot_Q3TAW7 [cytoplasm] + 0.00901535 prot_Q571E4 [cytoplasm] → D-Galactose [lysosome] + Keratan Sulfate I, Degradation Product 21 [lysosome]. Beta-galactosidase, lysosomal, encoded by Ctsa and Glb1 and Galns and Neu1. MetaNetX MNXR99951.
- 2 Water [lysosome] + Keratan Sulfate I, Degradation Product 21 [lysosome] + 6.32164 prot_Q3THQ0 [cytoplasm] → N-Acetyl-D-Glucosamine [lysosome] + Proton [lysosome] + Keratan Sulfate I, Degradation Product 23 [lysosome] + Sulfate [lysosome]. Beta-N-acetylhexosaminidase A, lysosomal, encoded by Hexa. MetaNetX MNXR101840.
- Water [lysosome] + Keratan Sulfate I, Degradation Product 23 [lysosome] + 0.00373726 prot_A2A5J8 [cytoplasm] + 0.00697039 prot_O35657 [cytoplasm] + 0.0114302 prot_Q3TAW7 [cytoplasm] + 0.00901535 prot_Q571E4 [cytoplasm] → D-Galactose [lysosome] + Keratan Sulfate I, Degradation Product 24 [lysosome]. Beta-galactosidase, lysosomal, encoded by Ctsa and Glb1 and Galns and Neu1. MetaNetX MNXR99952.
- 2 Water [lysosome] + Keratan Sulfate I, Degradation Product 24 [lysosome] + 6.32164 prot_Q3THQ0 [cytoplasm] → N-Acetyl-D-Glucosamine [lysosome] + Proton [lysosome] + Keratan Sulfate I, Degradation Product 26 [lysosome] + Sulfate [lysosome]. Beta-N-acetylhexosaminidase A, lysosomal, encoded by Hexa. MetaNetX MNXR101841.
- Water [lysosome] + Keratan Sulfate I, Degradation Product 26 [lysosome] + 0.00373726 prot_A2A5J8 [cytoplasm] + 0.00697039 prot_O35657 [cytoplasm] + 0.0114302 prot_Q3TAW7 [cytoplasm] + 0.00901535 prot_Q571E4 [cytoplasm] → D-Galactose [lysosome] + Keratan Sulfate I, Degradation Product 27 [lysosome]. Beta-galactosidase, lysosomal, encoded by Ctsa and Glb1 and Galns and Neu1. MetaNetX MNXR99934.
- 2 Water [lysosome] + Keratan Sulfate I, Degradation Product 27 [lysosome] + 6.32164 prot_Q3THQ0 [cytoplasm] → N-Acetyl-D-Glucosamine [lysosome] + Proton [lysosome] + Keratan Sulfate I, Degradation Product 29 [lysosome] + Sulfate [lysosome]. Beta-N-acetylhexosaminidase A, lysosomal, encoded by Hexa. MetaNetX MNXR101842.
- Water [lysosome] + Keratan Sulfate I, Degradation Product 29 [lysosome] + 0.00373726 prot_A2A5J8 [cytoplasm] + 0.00697039 prot_O35657 [cytoplasm] + 0.0114302 prot_Q3TAW7 [cytoplasm] + 0.00901535 prot_Q571E4 [cytoplasm] → D-Galactose [lysosome] + Keratan Sulfate I, Degradation Product 30 [lysosome]. Beta-galactosidase, lysosomal, encoded by Ctsa and Glb1 and Galns and Neu1. MetaNetX MNXR99935.
- 2 Water [lysosome] + Keratan Sulfate I, Degradation Product 30 [lysosome] + 6.32164 prot_Q3THQ0 [cytoplasm] → N-Acetyl-D-Glucosamine [lysosome] + Proton [lysosome] + Keratan Sulfate I, Degradation Product 32 [lysosome] + Sulfate [lysosome]. Beta-N-acetylhexosaminidase A, lysosomal, encoded by Hexa. MetaNetX MNXR101843.
- Water [lysosome] + Keratan Sulfate I, Degradation Product 32 [lysosome] + 0.00373726 prot_A2A5J8 [cytoplasm] + 0.00697039 prot_O35657 [cytoplasm] + 0.0114302 prot_Q3TAW7 [cytoplasm] + 0.00901535 prot_Q571E4 [cytoplasm] → D-Galactose [lysosome] + Keratan Sulfate I, Degradation Product 33 [lysosome]. Beta-galactosidase, lysosomal, encoded by Ctsa and Glb1 and Galns and Neu1. MetaNetX MNXR99936.
- 2 Water [lysosome] + Keratan Sulfate I, Degradation Product 33 [lysosome] + 6.32164 prot_Q3THQ0 [cytoplasm] → N-Acetyl-D-Glucosamine [lysosome] + Proton [lysosome] + Keratan Sulfate I, Degradation Product 35 [lysosome] + Sulfate [lysosome]. Beta-N-acetylhexosaminidase A, lysosomal, encoded by Hexa. MetaNetX MNXR101844.
- Water [lysosome] + Keratan Sulfate I, Degradation Product 35 [lysosome] + 0.00373726 prot_A2A5J8 [cytoplasm] + 0.00697039 prot_O35657 [cytoplasm] + 0.0114302 prot_Q3TAW7 [cytoplasm] + 0.00901535 prot_Q571E4 [cytoplasm] → D-Galactose [lysosome] + Keratan Sulfate I, Degradation Product 36 [lysosome]. Beta-galactosidase, lysosomal, encoded by Ctsa and Glb1 and Galns and Neu1. MetaNetX MNXR99937.
- 2 Water [lysosome] + Keratan Sulfate I, Degradation Product 36 [lysosome] + 6.32164 prot_Q3THQ0 [cytoplasm] → N-Acetyl-D-Glucosamine [lysosome] + Proton [lysosome] + Keratan Sulfate I, Degradation Product 38 [lysosome] + Sulfate [lysosome]. Beta-N-acetylhexosaminidase A, lysosomal, encoded by Hexa. MetaNetX MNXR101845.
- Water [lysosome] + Keratan Sulfate I, Degradation Product 38 [lysosome] + 0.00373726 prot_A2A5J8 [cytoplasm] + 0.00697039 prot_O35657 [cytoplasm] + 0.0114302 prot_Q3TAW7 [cytoplasm] + 0.00901535 prot_Q571E4 [cytoplasm] → D-Galactose [lysosome] + Keratan Sulfate I, Degradation Product 39 [lysosome]. Beta-galactosidase, lysosomal, encoded by Ctsa and Glb1 and Galns and Neu1. MetaNetX MNXR99938.
- Water [lysosome] + Keratan Sulfate I, Degradation Product 39 [lysosome] + 6.32164 prot_Q3THQ0 [cytoplasm] → N-Acetyl-D-Glucosamine [lysosome] + Keratan Sulfate I, Degradation Product 40 [lysosome]. Beta-N-acetylhexosaminidase, lysosomal, encoded by Hexa. MetaNetX MNXR101821.
- Water [lysosome] + Keratan Sulfate I, Degradation Product 40 [lysosome] + 0.00373726 prot_A2A5J8 [cytoplasm] + 0.00697039 prot_O35657 [cytoplasm] + 0.0114302 prot_Q3TAW7 [cytoplasm] + 0.00901535 prot_Q571E4 [cytoplasm] → D-Galactose [lysosome] + Keratan Sulfate I, Degradation Product 41 [lysosome]. Beta-galactosidase, lysosomal, encoded by Ctsa and Glb1 and Galns and Neu1. MetaNetX MNXR99939.
- Water [lysosome] + Keratan Sulfate I, Degradation Product 41 [lysosome] + 6.32164 prot_Q3THQ0 [cytoplasm] + 6.38221 prot_Q3TXR9 [cytoplasm] → N-Acetyl-D-Glucosamine [lysosome] + (Alpha-D-Mannosyl)2-Beta-D-Mannosyl-N-Acetylglucosamine [lysosome]. Beta-N-acetylhexosaminidase, lysosomal, encoded by Hexa and Hexb. MetaNetX MNXR101822.
- Water [lysosome] + Keratan Sulfate I, Degradation Product 41 [lysosome] + 6.32164 prot_Q3THQ0 [cytoplasm] → N-Acetyl-D-Glucosamine [lysosome] + (Alpha-D-Mannosyl)2-Beta-D-Mannosyl-N-Acetylglucosamine [lysosome]. Beta-N-acetylhexosaminidase, lysosomal, encoded by Hexa. MetaNetX MNXR101822.
- Water [lysosome] + Keratan Sulfate I, Degradation Product 41 [lysosome] + 6.38221 prot_Q3TXR9 [cytoplasm] → N-Acetyl-D-Glucosamine [lysosome] + (Alpha-D-Mannosyl)2-Beta-D-Mannosyl-N-Acetylglucosamine [lysosome]. Beta-N-acetylhexosaminidase, lysosomal, encoded by Hexb. MetaNetX MNXR101822.
- Water [lysosome] + Keratan Sulfate I, Degradation Product 40 [lysosome] + 0.00373726 prot_A2A5J8 [cytoplasm] + 0.0114302 prot_Q3TAW7 [cytoplasm] → D-Galactose [lysosome] + Keratan Sulfate I, Degradation Product 41 [lysosome]. Beta-galactosidase, lysosomal, encoded by Ctsa and Glb1. MetaNetX MNXR99939.
- Water [lysosome] + Keratan Sulfate I, Degradation Product 39 [lysosome] + 6.38221 prot_Q3TXR9 [cytoplasm] → N-Acetyl-D-Glucosamine [lysosome] + Keratan Sulfate I, Degradation Product 40 [lysosome]. Beta-N-acetylhexosaminidase, lysosomal, encoded by Hexb. MetaNetX MNXR101821.
- Water [lysosome] + Keratan Sulfate I, Degradation Product 39 [lysosome] + 6.32164 prot_Q3THQ0 [cytoplasm] + 6.38221 prot_Q3TXR9 [cytoplasm] → N-Acetyl-D-Glucosamine [lysosome] + Keratan Sulfate I, Degradation Product 40 [lysosome]. Beta-N-acetylhexosaminidase, lysosomal, encoded by Hexa and Hexb. MetaNetX MNXR101821.
- Water [lysosome] + Keratan Sulfate I, Degradation Product 38 [lysosome] + 0.00373726 prot_A2A5J8 [cytoplasm] + 0.0114302 prot_Q3TAW7 [cytoplasm] → D-Galactose [lysosome] + Keratan Sulfate I, Degradation Product 39 [lysosome]. Beta-galactosidase, lysosomal, encoded by Ctsa and Glb1. MetaNetX MNXR99938.
- Proton [lysosome] + Keratan Sulfate I, Degradation Product 5 [lysosome] + 0.00373726 prot_A2A5J8 [cytoplasm] + 0.00697039 prot_O35657 [cytoplasm] + 0.0114302 prot_Q3TAW7 [cytoplasm] + 0.00901535 prot_Q571E4 [cytoplasm] + Sulfate [lysosome] → Water [lysosome] + Keratan Sulfate I, Degradation Product 4 [lysosome]. Galactose-6-sulfate sulfatase, lysosomal (reversible), encoded by Ctsa and Glb1 and Galns and Neu1. MetaNetX MNXR104209.
- Proton [lysosome] + Keratan Sulfate I, Degradation Product 7 [lysosome] + 0.292524 prot_A0A1W2P6W9 [cytoplasm] + Sulfate [lysosome] → Water [lysosome] + Keratan Sulfate I, Degradation Product 6 [lysosome]. N-acetylglucosamine-6-sulfatase, lysosomal (reversible), encoded by Gns. MetaNetX MNXR104210.
- 3 Water [lysosome] + Keratan Sulfate I, Degradation Product 6 [lysosome] + 6.32164 prot_Q3THQ0 [cytoplasm] + 6.38221 prot_Q3TXR9 [cytoplasm] → 2 N-Acetyl-D-Glucosamine [lysosome] + Proton [lysosome] + Keratan Sulfate I, Degradation Product 8 [lysosome] + Sulfate [lysosome]. Beta-N-acetylhexosaminidase A, lysosomal, encoded by Hexa and Hexb. MetaNetX MNXR101857.
- Water [lysosome] + Keratan Sulfate I, Degradation Product 8 [lysosome] + 0.00373726 prot_A2A5J8 [cytoplasm] + 0.0114302 prot_Q3TAW7 [cytoplasm] → D-Galactose [lysosome] + Keratan Sulfate I, Degradation Product 9 [lysosome]. Beta-galactosidase, lysosomal, encoded by Ctsa and Glb1. MetaNetX MNXR99947.
- 2 Water [lysosome] + Keratan Sulfate I, Degradation Product 9 [lysosome] + 6.32164 prot_Q3THQ0 [cytoplasm] + 6.38221 prot_Q3TXR9 [cytoplasm] → N-Acetyl-D-Glucosamine [lysosome] + Proton [lysosome] + Keratan Sulfate I, Degradation Product 11 [lysosome] + Sulfate [lysosome]. Beta-N-acetylhexosaminidase A, lysosomal, encoded by Hexa and Hexb. MetaNetX MNXR101836.
- Water [lysosome] + Keratan Sulfate I, Degradation Product 11 [lysosome] + 0.00373726 prot_A2A5J8 [cytoplasm] + 0.0114302 prot_Q3TAW7 [cytoplasm] → D-Galactose [lysosome] + Keratan Sulfate I, Degradation Product 12 [lysosome]. Beta-galactosidase, lysosomal, encoded by Ctsa and Glb1. MetaNetX MNXR99948.
- 2 Water [lysosome] + Keratan Sulfate I, Degradation Product 12 [lysosome] + 6.32164 prot_Q3THQ0 [cytoplasm] + 6.38221 prot_Q3TXR9 [cytoplasm] → N-Acetyl-D-Glucosamine [lysosome] + Proton [lysosome] + Keratan Sulfate I, Degradation Product 14 [lysosome] + Sulfate [lysosome]. Beta-N-acetylhexosaminidase A, lysosomal, encoded by Hexa and Hexb. MetaNetX MNXR101837.
- Water [lysosome] + Keratan Sulfate I, Degradation Product 14 [lysosome] + 0.00373726 prot_A2A5J8 [cytoplasm] + 0.0114302 prot_Q3TAW7 [cytoplasm] → D-Galactose [lysosome] + Keratan Sulfate I, Degradation Product 15 [lysosome]. Beta-galactosidase, lysosomal, encoded by Ctsa and Glb1. MetaNetX MNXR99949.
- 2 Water [lysosome] + Keratan Sulfate I, Degradation Product 15 [lysosome] + 6.32164 prot_Q3THQ0 [cytoplasm] + 6.38221 prot_Q3TXR9 [cytoplasm] → N-Acetyl-D-Glucosamine [lysosome] + Proton [lysosome] + Keratan Sulfate I, Degradation Product 17 [lysosome] + Sulfate [lysosome]. Beta-N-acetylhexosaminidase A, lysosomal, encoded by Hexa and Hexb. MetaNetX MNXR101838.
- Water [lysosome] + Keratan Sulfate I, Degradation Product 17 [lysosome] + 0.00373726 prot_A2A5J8 [cytoplasm] + 0.0114302 prot_Q3TAW7 [cytoplasm] → D-Galactose [lysosome] + Keratan Sulfate I, Degradation Product 18 [lysosome]. Beta-galactosidase, lysosomal, encoded by Ctsa and Glb1. MetaNetX MNXR99950.
- 2 Water [lysosome] + Keratan Sulfate I, Degradation Product 18 [lysosome] + 6.32164 prot_Q3THQ0 [cytoplasm] + 6.38221 prot_Q3TXR9 [cytoplasm] → N-Acetyl-D-Glucosamine [lysosome] + Proton [lysosome] + Keratan Sulfate I, Degradation Product 20 [lysosome] + Sulfate [lysosome]. Beta-N-acetylhexosaminidase A, lysosomal, encoded by Hexa and Hexb. MetaNetX MNXR101839.
- Water [lysosome] + Keratan Sulfate I, Degradation Product 20 [lysosome] + 0.00373726 prot_A2A5J8 [cytoplasm] + 0.0114302 prot_Q3TAW7 [cytoplasm] → D-Galactose [lysosome] + Keratan Sulfate I, Degradation Product 21 [lysosome]. Beta-galactosidase, lysosomal, encoded by Ctsa and Glb1. MetaNetX MNXR99951.
- 2 Water [lysosome] + Keratan Sulfate I, Degradation Product 21 [lysosome] + 6.32164 prot_Q3THQ0 [cytoplasm] + 6.38221 prot_Q3TXR9 [cytoplasm] → N-Acetyl-D-Glucosamine [lysosome] + Proton [lysosome] + Keratan Sulfate I, Degradation Product 23 [lysosome] + Sulfate [lysosome]. Beta-N-acetylhexosaminidase A, lysosomal, encoded by Hexa and Hexb. MetaNetX MNXR101840.
- Water [lysosome] + Keratan Sulfate I, Degradation Product 23 [lysosome] + 0.00373726 prot_A2A5J8 [cytoplasm] + 0.0114302 prot_Q3TAW7 [cytoplasm] → D-Galactose [lysosome] + Keratan Sulfate I, Degradation Product 24 [lysosome]. Beta-galactosidase, lysosomal, encoded by Ctsa and Glb1. MetaNetX MNXR99952.
- 2 Water [lysosome] + Keratan Sulfate I, Degradation Product 24 [lysosome] + 6.32164 prot_Q3THQ0 [cytoplasm] + 6.38221 prot_Q3TXR9 [cytoplasm] → N-Acetyl-D-Glucosamine [lysosome] + Proton [lysosome] + Keratan Sulfate I, Degradation Product 26 [lysosome] + Sulfate [lysosome]. Beta-N-acetylhexosaminidase A, lysosomal, encoded by Hexa and Hexb. MetaNetX MNXR101841.
- Water [lysosome] + Keratan Sulfate I, Degradation Product 26 [lysosome] + 0.00373726 prot_A2A5J8 [cytoplasm] + 0.0114302 prot_Q3TAW7 [cytoplasm] → D-Galactose [lysosome] + Keratan Sulfate I, Degradation Product 27 [lysosome]. Beta-galactosidase, lysosomal, encoded by Ctsa and Glb1. MetaNetX MNXR99934.
- 2 Water [lysosome] + Keratan Sulfate I, Degradation Product 27 [lysosome] + 6.32164 prot_Q3THQ0 [cytoplasm] + 6.38221 prot_Q3TXR9 [cytoplasm] → N-Acetyl-D-Glucosamine [lysosome] + Proton [lysosome] + Keratan Sulfate I, Degradation Product 29 [lysosome] + Sulfate [lysosome]. Beta-N-acetylhexosaminidase A, lysosomal, encoded by Hexa and Hexb. MetaNetX MNXR101842.
- Water [lysosome] + Keratan Sulfate I, Degradation Product 29 [lysosome] + 0.00373726 prot_A2A5J8 [cytoplasm] + 0.0114302 prot_Q3TAW7 [cytoplasm] → D-Galactose [lysosome] + Keratan Sulfate I, Degradation Product 30 [lysosome]. Beta-galactosidase, lysosomal, encoded by Ctsa and Glb1. MetaNetX MNXR99935.
- 2 Water [lysosome] + Keratan Sulfate I, Degradation Product 30 [lysosome] + 6.32164 prot_Q3THQ0 [cytoplasm] + 6.38221 prot_Q3TXR9 [cytoplasm] → N-Acetyl-D-Glucosamine [lysosome] + Proton [lysosome] + Keratan Sulfate I, Degradation Product 32 [lysosome] + Sulfate [lysosome]. Beta-N-acetylhexosaminidase A, lysosomal, encoded by Hexa and Hexb. MetaNetX MNXR101843.
- Water [lysosome] + Keratan Sulfate I, Degradation Product 32 [lysosome] + 0.00373726 prot_A2A5J8 [cytoplasm] + 0.0114302 prot_Q3TAW7 [cytoplasm] → D-Galactose [lysosome] + Keratan Sulfate I, Degradation Product 33 [lysosome]. Beta-galactosidase, lysosomal, encoded by Ctsa and Glb1. MetaNetX MNXR99936.
- 2 Water [lysosome] + Keratan Sulfate I, Degradation Product 33 [lysosome] + 6.32164 prot_Q3THQ0 [cytoplasm] + 6.38221 prot_Q3TXR9 [cytoplasm] → N-Acetyl-D-Glucosamine [lysosome] + Proton [lysosome] + Keratan Sulfate I, Degradation Product 35 [lysosome] + Sulfate [lysosome]. Beta-N-acetylhexosaminidase A, lysosomal, encoded by Hexa and Hexb. MetaNetX MNXR101844.
- Water [lysosome] + Keratan Sulfate I, Degradation Product 35 [lysosome] + 0.00373726 prot_A2A5J8 [cytoplasm] + 0.0114302 prot_Q3TAW7 [cytoplasm] → D-Galactose [lysosome] + Keratan Sulfate I, Degradation Product 36 [lysosome]. Beta-galactosidase, lysosomal, encoded by Ctsa and Glb1. MetaNetX MNXR99937.
- 2 Water [lysosome] + Keratan Sulfate I, Degradation Product 36 [lysosome] + 6.32164 prot_Q3THQ0 [cytoplasm] + 6.38221 prot_Q3TXR9 [cytoplasm] → N-Acetyl-D-Glucosamine [lysosome] + Proton [lysosome] + Keratan Sulfate I, Degradation Product 38 [lysosome] + Sulfate [lysosome]. Beta-N-acetylhexosaminidase A, lysosomal, encoded by Hexa and Hexb. MetaNetX MNXR101845.
- Proton [lysosome] + Keratan Sulfate I, Degradation Product 10 [lysosome] + 0.292524 prot_A0A1W2P6W9 [cytoplasm] + Sulfate [lysosome] → Water [lysosome] + Keratan Sulfate I, Degradation Product 9 [lysosome]. N-acetylglucosamine-6-sulfatase, lysosomal (reversible), encoded by Gns. MetaNetX MNXR104211.
- Water [lysosome] + Keratan Sulfate I, Degradation Product 9 [lysosome] + 0.292524 prot_A0A1W2P6W9 [cytoplasm] → Proton [lysosome] + Keratan Sulfate I, Degradation Product 10 [lysosome] + Sulfate [lysosome]. N-acetylglucosamine-6-sulfatase, lysosomal, encoded by Gns. MetaNetX MNXR104211.
- Water [lysosome] + Keratan Sulfate I, Degradation Product 10 [lysosome] + 6.32164 prot_Q3THQ0 [cytoplasm] → N-Acetyl-D-Glucosamine [lysosome] + Keratan Sulfate I, Degradation Product 11 [lysosome]. Beta-N-acetylhexosaminidase, lysosomal, encoded by Hexa. MetaNetX MNXR101810.
- Water [lysosome] + Keratan Sulfate I, Degradation Product 10 [lysosome] + 6.32164 prot_Q3THQ0 [cytoplasm] + 6.38221 prot_Q3TXR9 [cytoplasm] → N-Acetyl-D-Glucosamine [lysosome] + Keratan Sulfate I, Degradation Product 11 [lysosome]. Beta-N-acetylhexosaminidase, lysosomal, encoded by Hexa and Hexb. MetaNetX MNXR101810.
- Proton [lysosome] + Keratan Sulfate I, Degradation Product 13 [lysosome] + 0.292524 prot_A0A1W2P6W9 [cytoplasm] + Sulfate [lysosome] → Water [lysosome] + Keratan Sulfate I, Degradation Product 12 [lysosome]. N-acetylglucosamine-6-sulfatase, lysosomal (reversible), encoded by Gns. MetaNetX MNXR104212.
- Water [lysosome] + Keratan Sulfate I, Degradation Product 12 [lysosome] + 0.292524 prot_A0A1W2P6W9 [cytoplasm] → Proton [lysosome] + Keratan Sulfate I, Degradation Product 13 [lysosome] + Sulfate [lysosome]. N-acetylglucosamine-6-sulfatase, lysosomal, encoded by Gns. MetaNetX MNXR104212.
- Water [lysosome] + Keratan Sulfate I, Degradation Product 13 [lysosome] + 6.32164 prot_Q3THQ0 [cytoplasm] → N-Acetyl-D-Glucosamine [lysosome] + Keratan Sulfate I, Degradation Product 14 [lysosome]. Beta-N-acetylhexosaminidase, lysosomal, encoded by Hexa. MetaNetX MNXR101811.
- Water [lysosome] + Keratan Sulfate I, Degradation Product 13 [lysosome] + 6.38221 prot_Q3TXR9 [cytoplasm] → N-Acetyl-D-Glucosamine [lysosome] + Keratan Sulfate I, Degradation Product 14 [lysosome]. Beta-N-acetylhexosaminidase, lysosomal, encoded by Hexb. MetaNetX MNXR101811.
- Water [lysosome] + Keratan Sulfate I, Degradation Product 13 [lysosome] + 6.32164 prot_Q3THQ0 [cytoplasm] + 6.38221 prot_Q3TXR9 [cytoplasm] → N-Acetyl-D-Glucosamine [lysosome] + Keratan Sulfate I, Degradation Product 14 [lysosome]. Beta-N-acetylhexosaminidase, lysosomal, encoded by Hexa and Hexb. MetaNetX MNXR101811.
- Proton [lysosome] + Keratan Sulfate I, Degradation Product 16 [lysosome] + 0.292524 prot_A0A1W2P6W9 [cytoplasm] + Sulfate [lysosome] → Water [lysosome] + Keratan Sulfate I, Degradation Product 15 [lysosome]. N-acetylglucosamine-6-sulfatase, lysosomal (reversible), encoded by Gns. MetaNetX MNXR104213.
- Water [lysosome] + Keratan Sulfate I, Degradation Product 15 [lysosome] + 0.292524 prot_A0A1W2P6W9 [cytoplasm] → Proton [lysosome] + Keratan Sulfate I, Degradation Product 16 [lysosome] + Sulfate [lysosome]. N-acetylglucosamine-6-sulfatase, lysosomal, encoded by Gns. MetaNetX MNXR104213.
- Water [lysosome] + Keratan Sulfate I, Degradation Product 16 [lysosome] + 6.32164 prot_Q3THQ0 [cytoplasm] → N-Acetyl-D-Glucosamine [lysosome] + Keratan Sulfate I, Degradation Product 17 [lysosome]. Beta-N-acetylhexosaminidase, lysosomal, encoded by Hexa. MetaNetX MNXR101812.
- Water [lysosome] + Keratan Sulfate I, Degradation Product 16 [lysosome] + 6.38221 prot_Q3TXR9 [cytoplasm] → N-Acetyl-D-Glucosamine [lysosome] + Keratan Sulfate I, Degradation Product 17 [lysosome]. Beta-N-acetylhexosaminidase, lysosomal, encoded by Hexb. MetaNetX MNXR101812.
- Water [lysosome] + Keratan Sulfate I, Degradation Product 16 [lysosome] + 6.32164 prot_Q3THQ0 [cytoplasm] + 6.38221 prot_Q3TXR9 [cytoplasm] → N-Acetyl-D-Glucosamine [lysosome] + Keratan Sulfate I, Degradation Product 17 [lysosome]. Beta-N-acetylhexosaminidase, lysosomal, encoded by Hexa and Hexb. MetaNetX MNXR101812.
- Proton [lysosome] + Keratan Sulfate I, Degradation Product 19 [lysosome] + 0.292524 prot_A0A1W2P6W9 [cytoplasm] + Sulfate [lysosome] → Water [lysosome] + Keratan Sulfate I, Degradation Product 18 [lysosome]. N-acetylglucosamine-6-sulfatase, lysosomal (reversible), encoded by Gns. MetaNetX MNXR104214.
- Water [lysosome] + Keratan Sulfate I, Degradation Product 18 [lysosome] + 0.292524 prot_A0A1W2P6W9 [cytoplasm] → Proton [lysosome] + Keratan Sulfate I, Degradation Product 19 [lysosome] + Sulfate [lysosome]. N-acetylglucosamine-6-sulfatase, lysosomal, encoded by Gns. MetaNetX MNXR104214.
- Water [lysosome] + Keratan Sulfate I, Degradation Product 19 [lysosome] + 6.32164 prot_Q3THQ0 [cytoplasm] + 6.38221 prot_Q3TXR9 [cytoplasm] → N-Acetyl-D-Glucosamine [lysosome] + Keratan Sulfate I, Degradation Product 20 [lysosome]. Beta-N-acetylhexosaminidase, lysosomal, encoded by Hexa and Hexb. MetaNetX MNXR101813.